AGORA2 Staphylococcus aureus subsp aureus 21305: Glyoxylate and dicarboxylate metabolism
Organism: Staphylococcus aureus subsp aureus 21305
6 reactions and 9 genes.

- Formate + Nicotinamide adenine dinucleotide => Carbon dioxide + Nicotinamide adenine dinucleotide - reduced in the cytosol. Formate Dehydrogenase (EC 1.2.1.2), encoded by SA21305_RS08165 or SA21305_RS07310 or SA21305_RS08010.
- Oxidized ferredoxin + 2 L-glutamate <=> 2-Oxoglutarate + Reduced ferredoxin + L-glutamine in the cytosol. glu-L[c]:ferredoxin oxidoreductase (transaminating) (EC 1.4.7.1), encoded by 904759.3.186_5.peg.
- glyoxylate + Water + Nicotinamide adenine dinucleotide => 2 proton + Nicotinamide adenine dinucleotide - reduced + oxalate(2-) in the cytosol. Glyoxylate Oxidase, encoded by SA21305_RS13360 or SA21305_RS05695.
- glyoxylate + proton + Nicotinamide adenine dinucleotide - reduced => glycolate + Nicotinamide adenine dinucleotide in the cytosol. Glycolate dehydrogenase (NAD) (EC 1.1.1.26), encoded by (SA21305_RS08140 or SA21305_RS04230) and (SA21305_RS08140 or SA21305_RS04230).
- glyoxylate + proton + Nicotinamide adenine dinucleotide phosphate - reduced => glycolate + Nicotinamide adenine dinucleotide phosphate in the cytosol. Glycolate Dehydrogenase (NADP) (EC 1.1.1.79), encoded by (SA21305_RS08140 or SA21305_RS04230) and (SA21305_RS08140 or SA21305_RS04230).
- 2-phosphonatoglycolate(3-) + Water => glycolate + hydrogenphosphate in the cytosol. Phosphoglycolate Phosphatase (EC 3.1.3.18), encoded by SA21305_RS08225.

Genes: SA21305_RS08165, SA21305_RS07310, SA21305_RS08010, 904759.3.186_5.peg, SA21305_RS13360, SA21305_RS05695, SA21305_RS08140, SA21305_RS04230, SA21305_RS08225